A KEGG organism pathway
Organism: Agrobacterium sp. CGMCC 11546 (Prokaryotes > Bacteria > Alphaproteobacteria > Agrobacterium)
Genes are placed on KEGG's reference pathway by orthology. The organism may not use every step.
Only part of this genome's gene assignments is listed here.

Genes
  ligA (GSF67_09905): DNA ligase (NAD+) [K01972; EC 6.5.1.2]
  polA (GSF67_14350): DNA polymerase I [K02335; EC 2.7.7.7]
  GSF67_16500: UvrD-helicase domain-containing protein [K03657; EC 5.6.2.4]
  uvrA (GSF67_06265): excinuclease ABC subunit A [K03701]
  uvrB (GSF67_09470): excinuclease ABC subunit B [K03702]
  uvrC (GSF67_04355): excinuclease ABC subunit C [K03703]
  mfd (GSF67_07910): transcription-repair coupling factor (superfamily II helicase) [K03723; EC 5.6.2.4]

The pathway described above: Nucleotide excision repair - Agrobacterium sp. CGMCC 11546
KEGG pathway agrc03420
Class: Genetic Information Processing > Replication and repair
